# Microbial metabolism in diverse environments - Streptomyces sp. 4F (part 1 of 2)
KEGG pathway strf01120
Organism: Streptomyces sp. 4F (Prokaryotes > Bacteria > Actinomycetota > Streptomyces)
The steps and any description are KEGG's general ones. This genome's genes are matched to them by orthology.
Class: Pathway map

[Pentose phosphate pathway (Pentose phosphate cycle) (module M00004, complete in this genome)]
Step 1: beta-D-Glucose 6-phosphate <=> D-Glucono-1,5-lactone 6-phosphate. beta-D-Glucose 6-phosphate + NADP+ <=> D-Glucono-1,5-lactone 6-phosphate + NADPH + H+ (R02736, EC 1.1.1.363, 1.1.1.49). Catalysed by glucose-6-phosphate 1-dehydrogenase: ASR50_09410, ASR50_29970. Alternatively: beta-D-Glucose 6-phosphate + NAD+ <=> D-Glucono-1,5-lactone 6-phosphate + NADH + H+ (R10907, EC 1.1.1.363). Catalysed by glucose-6-phosphate 1-dehydrogenase: ASR50_09410, ASR50_29970.
Step 2: D-Glucono-1,5-lactone 6-phosphate <=> 6-Phospho-D-gluconate. D-Glucono-1,5-lactone 6-phosphate + H2O <=> 6-Phospho-D-gluconate (R02035, EC 3.1.1.31). Catalysed by 6-phosphogluconolactonase: ASR50_09420; 6-phosphogluconolactonase: ASR50_32305.
Step 3: 6-Phospho-D-gluconate <=> D-Ribulose 5-phosphate. 6-Phospho-D-gluconate + NADP+ <=> D-Ribulose 5-phosphate + CO2 + NADPH + H+ (R01528, EC 1.1.1.44). Catalysed by 6-phosphogluconate dehydrogenase: ASR50_16775, ASR50_29955, ASR50_31750. Alternatively: 6-Phospho-D-gluconate + NAD+ <=> D-Ribulose 5-phosphate + CO2 + NADH + H+ (R10221, EC 1.1.1.343). Catalysed by 6-phosphogluconate dehydrogenase: ASR50_16775, ASR50_29955, ASR50_31750.
Step 4: D-Ribulose 5-phosphate <=> D-Xylulose 5-phosphate (R01529, EC 5.1.3.1). Catalysed by ribulose-phosphate 3-epimerase: ASR50_06940.
Step 5: From the product of step 3: D-Ribulose 5-phosphate <=> D-Ribose 5-phosphate. D-Ribose 5-phosphate <=> D-Ribulose 5-phosphate (R01056, EC 5.3.1.6). Catalysed by ribose 5-phosphate isomerase B: ASR50_05935, ASR50_12705.
Step 6: D-Ribose 5-phosphate + D-Xylulose 5-phosphate <=> Sedoheptulose 7-phosphate + D-Glyceraldehyde 3-phosphate. Sedoheptulose 7-phosphate + D-Glyceraldehyde 3-phosphate <=> D-Ribose 5-phosphate + D-Xylulose 5-phosphate (R01641, EC 2.2.1.1). Catalysed by transketolase: ASR50_09400, ASR50_29165, ASR50_30645.
Step 7: Sedoheptulose 7-phosphate + D-Glyceraldehyde 3-phosphate <=> D-Erythrose 4-phosphate + D-Fructose 6-phosphate (R08575, EC 2.2.1.2). Catalysed by transaldolase: ASR50_09405.
Step 8: D-Erythrose 4-phosphate + D-Xylulose 5-phosphate <=> D-Fructose 6-phosphate + D-Glyceraldehyde 3-phosphate. D-Fructose 6-phosphate + D-Glyceraldehyde 3-phosphate <=> D-Erythrose 4-phosphate + D-Xylulose 5-phosphate (R01067, EC 2.2.1.1). Catalysed by transketolase: ASR50_09400, ASR50_29165, ASR50_30645.
Step 9: D-Fructose 6-phosphate <=> alpha-D-Glucose 6-phosphate. alpha-D-Glucose 6-phosphate <=> D-Fructose 6-phosphate (R13199, EC 5.3.1.9). Catalysed by glucose-6-phosphate isomerase: ASR50_09470, ASR50_29960.
Step 10: alpha-D-Glucose 6-phosphate <=> beta-D-Glucose 6-phosphate (R02739, EC 5.3.1.9). Catalysed by glucose-6-phosphate isomerase: ASR50_09470, ASR50_29960.

[Ectoine biosynthesis, aspartate => ectoine (module M00033, complete in this genome)]
Step 1: L-Aspartate <=> 4-Phospho-L-aspartate. ATP + L-Aspartate <=> ADP + 4-Phospho-L-aspartate (R00480, EC 2.7.2.4). Catalysed by aspartate kinase: ASR50_15350.
Step 2: 4-Phospho-L-aspartate <=> L-Aspartate 4-semialdehyde. L-Aspartate 4-semialdehyde + Orthophosphate + NADP+ <=> 4-Phospho-L-aspartate + NADPH + H+ (R02291, EC 1.2.1.11). Catalysed by aspartate-semialdehyde dehydrogenase: ASR50_12800, ASR50_15345.
Step 3: L-Aspartate 4-semialdehyde <=> L-2,4-Diaminobutanoate. L-Glutamate + L-Aspartate 4-semialdehyde <=> 2-Oxoglutarate + L-2,4-Diaminobutanoate (R06977, EC 2.6.1.76). Catalysed by diaminobutyrate-2-oxoglutarate transaminase: ASR50_09075.
Step 4: L-2,4-Diaminobutanoate <=> N(gamma)-Acetyldiaminobutyrate. L-2,4-Diaminobutanoate + Acetyl-CoA <=> N(gamma)-Acetyldiaminobutyrate + CoA (R06978, EC 2.3.1.178). Catalysed by L-2,4-diaminobutyric acid acetyltransferase: ASR50_09070.
Step 5: N(gamma)-Acetyldiaminobutyrate <=> Ectoine. N(gamma)-Acetyldiaminobutyrate <=> H2O + Ectoine (R06979, EC 4.2.1.108). Catalysed by L-ectoine synthase: ectC (ASR50_09080).

[Assimilatory sulfate reduction, sulfate => H2S (module M00176, complete in this genome)]
Step 1: Sulfate <=> Adenylyl sulfate. ATP + Sulfate <=> Diphosphate + Adenylyl sulfate (R00529, EC 2.7.7.4). Catalysed by sulfate adenylyltransferase subunit 1: ASR50_27845; sulfate adenylyltransferase subunit 2: ASR50_27850.
Step 2: Adenylyl sulfate <=> 3'-Phosphoadenylyl sulfate. ATP + Adenylyl sulfate <=> ADP + 3'-Phosphoadenylyl sulfate (R00509, EC 2.7.1.25). Catalysed by adenylylsulfate kinase: ASR50_27855.
Step 3: 3'-Phosphoadenylyl sulfate <=> Sulfite. Thioredoxin + 3'-Phosphoadenylyl sulfate <=> Thioredoxin disulfide + Sulfite + Adenosine 3',5'-bisphosphate (R02021, EC 1.8.4.8). Catalysed by phosphoadenosine phosphosulfate reductase: ASR50_27860.
Step 4: Sulfite <=> Hydrogen sulfide. Hydrogen sulfide + 6 Oxidized ferredoxin + 3 H2O <=> Sulfite + 6 Reduced ferredoxin + 6 H+ (R00859, EC 1.8.7.1). Catalysed by sulfite reductase (ferredoxin): ASR50_27870.

[Phosphate acetyltransferase-acetate kinase pathway, acetyl-CoA => acetate (module M00579, complete in this genome)]
Step 1: Acetyl-CoA <=> Acetyl phosphate. Acetyl-CoA + Orthophosphate <=> CoA + Acetyl phosphate (R00230, EC 2.3.1.8). Catalysed by phosphate acetyltransferase: ASR50_24570.
Step 2: Acetyl phosphate <=> Acetate. ATP + Acetate <=> ADP + Acetyl phosphate (R00315, EC 2.7.2.1). Catalysed by acetate kinase: ASR50_24565.

[CAM (Crassulacean acid metabolism), dark (module M00168, complete in this genome)]
Step 1: Phosphoenolpyruvate + CO2 <=> Oxaloacetate. Orthophosphate + Oxaloacetate <=> H2O + Phosphoenolpyruvate + CO2 (R00345, EC 4.1.1.31). Catalysed by phosphoenolpyruvate carboxylase: ASR50_19635.
Step 2: Oxaloacetate <=> (S)-Malate. (S)-Malate + NAD+ <=> Oxaloacetate + NADH + H+ (R00342, EC 1.1.1.37). Catalysed by malate dehydrogenase: ASR50_22055.

[Reductive citrate cycle (Arnon-Buchanan cycle) (module M00173, partly present)]
Step 1: Acetyl-CoA <=> Pyruvate. 2 Reduced ferredoxin + Acetyl-CoA + CO2 + 2 H+ <=> 2 Oxidized ferredoxin + Pyruvate + CoA (R01196, EC 1.2.7.11). Catalysed by 2-oxoglutarate/2-oxoacid ferredoxin oxidoreductase subunit alpha: ASR50_21080; 2-oxoglutarate/2-oxoacid ferredoxin oxidoreductase subunit beta: ASR50_21075.
Step 2: Pyruvate <=> Phosphoenolpyruvate. ATP + Pyruvate + Orthophosphate <=> AMP + Phosphoenolpyruvate + Diphosphate (R00206, EC 2.7.9.1). Catalysed by pyruvate, orthophosphate dikinase: ASR50_02200, ASR50_12045.
Step 3: Phosphoenolpyruvate <=> Oxaloacetate. Reaction R00345 (ASR50_19635), as in step 1 of module M00168.
- Alternative to steps 2-3: Pyruvate <=> Oxaloacetate. ATP + Pyruvate + HCO3- <=> ADP + Orthophosphate + Oxaloacetate (R00344, EC 6.4.1.1). Catalysed by pyruvate carboxylase: ASR50_03385.
Step 4: Oxaloacetate <=> (S)-Malate. Reaction R00342 (ASR50_22055), as in step 2 of module M00168.
Step 5: (S)-Malate <=> Fumarate. (S)-Malate <=> Fumarate + H2O (R01082, EC 4.2.1.2). Catalysed by fumarate hydratase, class I: ASR50_23030; fumarate hydratase, class II: aspA (ASR50_23020).
Step 6: Fumarate <=> Succinate. Quinone + Succinate <=> Hydroquinone + Fumarate (R02164, EC 1.3.5.1). Catalysed by succinate dehydrogenase flavoprotein subunit: ASR50_03485, ASR50_22260, sdhA (ASR50_23145), sdhA (ASR50_31950); succinate dehydrogenase iron-sulfur subunit: ASR50_22255, ASR50_23140, ASR50_31955; succinate dehydrogenase cytochrome b subunit: ASR50_22270, ASR50_31945; succinate dehydrogenase membrane anchor subunit: ASR50_22265.
Step 7: Succinate <=> Succinyl-CoA. ATP + Succinate + CoA <=> ADP + Orthophosphate + Succinyl-CoA (R00405, EC 6.2.1.5). Catalysed by succinyl-CoA synthetase alpha subunit: ASR50_21990, ASR50_29550; succinyl-CoA synthetase beta subunit: ASR50_21985, ASR50_29545.
Step 8: Succinyl-CoA <=> 2-Oxoglutarate. 2 Reduced ferredoxin + Succinyl-CoA + CO2 + 2 H+ <=> 2 Oxidized ferredoxin + 2-Oxoglutarate + CoA (R01197, EC 1.2.7.11, 1.2.7.3). Catalysed by 2-oxoglutarate/2-oxoacid ferredoxin oxidoreductase subunit alpha: ASR50_21080; 2-oxoglutarate/2-oxoacid ferredoxin oxidoreductase subunit beta: ASR50_21075.
Step 9: 2-Oxoglutarate <=> Isocitrate. Isocitrate + NADP+ <=> 2-Oxoglutarate + CO2 + NADPH + H+ (R00267, EC 1.1.1.42). Catalysed by isocitrate dehydrogenase: ASR50_30900.
Step 10: Isocitrate <=> cis-Aconitate. Isocitrate <=> cis-Aconitate + H2O (R01900, EC 4.2.1.3). Catalysed by aconitate hydratase A / 2-methylisocitrate dehydratase: acnA (ASR50_27240).
Step 11: cis-Aconitate <=> Citrate. Citrate <=> cis-Aconitate + H2O (R01325, EC 4.2.1.3). Catalysed by aconitate hydratase A / 2-methylisocitrate dehydratase: acnA.
Step 12: Citrate <=> (3S)-Citryl-CoA. Reaction R01322. No gene is listed for this step.
Step 13: (3S)-Citryl-CoA <=> Oxaloacetate + Acetyl-CoA. Reaction R00354. No gene is listed for this step.

[Reductive pentose phosphate cycle (Calvin cycle) (module M00165, partly present)]
Step 1: CO2 + D-Ribulose 1,5-bisphosphate <=> 3-Phospho-D-glycerate. Reaction R00024. No gene is listed for this step.
Step 2: 3-Phospho-D-glycerate <=> 3-Phospho-D-glyceroyl phosphate. ATP + 3-Phospho-D-glycerate <=> ADP + 3-Phospho-D-glyceroyl phosphate (R01512, EC 2.7.2.3). Catalysed by phosphoglycerate kinase: pgk (ASR50_09490).
Step 3: 3-Phospho-D-glyceroyl phosphate <=> D-Glyceraldehyde 3-phosphate. D-Glyceraldehyde 3-phosphate + Orthophosphate + NAD+ <=> 3-Phospho-D-glyceroyl phosphate + NADH + H+ (R01061, EC 1.2.1.12). Catalysed by glyceraldehyde 3-phosphate dehydrogenase (phosphorylating): ASR50_04900, ASR50_09495, ASR50_18290.
Step 4: D-Glyceraldehyde 3-phosphate <=> Glycerone phosphate (R01015, EC 5.3.1.1). Catalysed by triosephosphate isomerase (TIM): ASR50_09485.
Step 5: D-Glyceraldehyde 3-phosphate + Glycerone phosphate <=> D-Fructose 1,6-bisphosphate. D-Fructose 1,6-bisphosphate <=> Glycerone phosphate + D-Glyceraldehyde 3-phosphate (R01068, EC 4.1.2.13). Catalysed by fructose-bisphosphate aldolase, class II: ASR50_15530, ASR50_33830.
Step 6: D-Fructose 1,6-bisphosphate <=> D-Fructose 6-phosphate. D-Fructose 1,6-bisphosphate + H2O <=> D-Fructose 6-phosphate + Orthophosphate (R00762, EC 3.1.3.11). Catalysed by fructose-1,6-bisphosphatase II: ASR50_23045.
Step 7: D-Fructose 6-phosphate + D-Glyceraldehyde 3-phosphate <=> D-Erythrose 4-phosphate + D-Xylulose 5-phosphate. Reaction R01067 (ASR50_09400, ASR50_29165, ASR50_30645), as in step 8 of module M00004.
Step 8: D-Erythrose 4-phosphate + Glycerone phosphate <=> Sedoheptulose 1,7-bisphosphate. Sedoheptulose 1,7-bisphosphate <=> Glycerone phosphate + D-Erythrose 4-phosphate (R01829, EC 4.1.2.13). Catalysed by fructose-bisphosphate aldolase, class II: ASR50_15530, ASR50_33830.
Step 9: From the product of step 7: D-Erythrose 4-phosphate + D-Fructose 6-phosphate <=> Sedoheptulose 7-phosphate + D-Glyceraldehyde 3-phosphate. Reaction R08575 (ASR50_09405), as in step 7 of module M00004.
Step 10: From the product of step 8: Sedoheptulose 1,7-bisphosphate <=> Sedoheptulose 7-phosphate. Reaction R01845. No gene is listed for this step.
Step 11: Sedoheptulose 7-phosphate + D-Glyceraldehyde 3-phosphate <=> D-Ribose 5-phosphate + D-Xylulose 5-phosphate. Reaction R01641 (ASR50_09400, ASR50_29165, ASR50_30645), as in step 6 of module M00004.
Step 12: D-Ribose 5-phosphate <=> D-Ribulose 5-phosphate. Reaction R01056 (ASR50_05935, ASR50_12705), as in step 5 of module M00004.
Step 13: From the product of step 11: D-Xylulose 5-phosphate <=> D-Ribulose 5-phosphate. Reaction R01529 (ASR50_06940), as in step 4 of module M00004.
Step 14: D-Ribulose 5-phosphate <=> D-Ribulose 1,5-bisphosphate. Reaction R01523. No gene is listed for this step.

[Lysine degradation, bacteria, L-lysine => glutarate => succinate/acetyl-CoA (module M00957, partly present)]
Step 1: L-Lysine <=> 5-Aminopentanamide. L-Lysine + Oxygen <=> 5-Aminopentanamide + CO2 + H2O (R00449, EC 1.13.12.2). Catalysed by lysine 2-monooxygenase: ASR50_06875.
Step 2: 5-Aminopentanamide <=> 5-Aminopentanoate. 5-Aminopentanamide + H2O <=> 5-Aminopentanoate + Ammonia (R02273, EC 3.5.1.30). Catalysed by 5-aminopentanamidase: ASR50_06880.
Step 3: 5-Aminopentanoate <=> 5-Oxopentanoate. 5-Aminopentanoate + 2-Oxoglutarate <=> 5-Oxopentanoate + L-Glutamate (R02274, EC 2.6.1.48). Catalysed by 4-aminobutyrate aminotransferase / (S)-3-amino-2-methylpropionate transaminase / 5-aminovalerate transaminase: ASR50_25650.
Step 4: 5-Oxopentanoate <=> Glutarate. 5-Oxopentanoate + NAD+ + H2O <=> Glutarate + NADH + H+ (R02401, EC 1.2.1.20). Catalysed by succinate-semialdehyde dehydrogenase / glutarate-semialdehyde dehydrogenase: ASR50_05840, gabD2 (ASR50_21855).
Step 5: Glutarate + 2-Oxoglutarate <=> (S)-2-Hydroxyglutarate + Succinate. Reaction R12216. No gene is listed for this step.
Step 6: (S)-2-Hydroxyglutarate <=> 2-Oxoglutarate. (S)-2-Hydroxyglutarate + Quinone <=> 2-Oxoglutarate + Hydroquinone (R12217, EC 1.1.5.13). Catalysed by (S)-2-hydroxyglutarate dehydrogenase: ASR50_17810.
Step 7: From the product of step 4: Glutarate <=> Glutaryl-CoA. Reaction R13035. No gene is listed for this step.
Step 8: Glutaryl-CoA <=> Crotonoyl-CoA. Glutaryl-CoA + Electron-transferring flavoprotein <=> Crotonoyl-CoA + Reduced electron-transferring flavoprotein + CO2 (R02488, EC 1.3.8.6). Catalysed by glutaryl-CoA dehydrogenase: ASR50_08380.
Step 9: Crotonoyl-CoA <=> (S)-3-Hydroxybutanoyl-CoA. (S)-3-Hydroxybutanoyl-CoA <=> Crotonoyl-CoA + H2O (R03026, EC 4.2.1.17). Catalysed by enoyl-CoA hydratase: ASR50_24725; 3-hydroxyacyl-CoA dehydrogenase / enoyl-CoA hydratase / 3-hydroxybutyryl-CoA epimerase: ASR50_30330, ASR50_31105.
Step 10: (S)-3-Hydroxybutanoyl-CoA <=> Acetoacetyl-CoA. (S)-3-Hydroxybutanoyl-CoA + NAD+ <=> Acetoacetyl-CoA + NADH + H+ (R01975, EC 1.1.1.35). Catalysed by 3-hydroxyacyl-CoA dehydrogenase / enoyl-CoA hydratase / 3-hydroxybutyryl-CoA epimerase: ASR50_30330, ASR50_31105.
Step 11: Acetoacetyl-CoA <=> Acetyl-CoA. 2 Acetyl-CoA <=> CoA + Acetoacetyl-CoA (R00238, EC 2.3.1.16, 2.3.1.9). Catalysed by acetyl-CoA C-acetyltransferase: ASR50_19890, ASR50_20675, ASR50_24460, ASR50_30325, ASR50_31100; acetyl-CoA acyltransferase: ASR50_06280, ASR50_27385.

[Phenylacetate degradation, phenylaxetate => acetyl-CoA/succinyl-CoA (module M00878, partly present)]
Step 1: Phenylacetic acid <=> Phenylacetyl-CoA. ATP + Phenylacetic acid + CoA <=> AMP + Diphosphate + Phenylacetyl-CoA (R02539, EC 6.2.1.30). Catalysed by phenylacetate-CoA ligase: ASR50_04620.
Step 2: Phenylacetyl-CoA <=> 2-(1,2-Epoxy-1,2-dihydrophenyl)acetyl-CoA. Phenylacetyl-CoA + Oxygen + NADPH + H+ <=> 2-(1,2-Epoxy-1,2-dihydrophenyl)acetyl-CoA + H2O + NADP+ (R09838, EC 1.14.13.149). Catalysed by ring-1,2-phenylacetyl-CoA epoxidase subunit PaaA: ASR50_01480, ASR50_16585; ring-1,2-phenylacetyl-CoA epoxidase subunit PaaB: ASR50_01475, paaB (ASR50_16590); ring-1,2-phenylacetyl-CoA epoxidase subunit PaaC: ASR50_01470, ASR50_16595; ring-1,2-phenylacetyl-CoA epoxidase subunit PaaD: ASR50_01465, ASR50_16600; ring-1,2-phenylacetyl-CoA epoxidase subunit PaaE: ASR50_01460.
Step 3: 2-(1,2-Epoxy-1,2-dihydrophenyl)acetyl-CoA <=> 2-Oxepin-2(3H)-ylideneacetyl-CoA (R09837, EC 5.3.3.18). Catalysed by 2-(1,2-epoxy-1,2-dihydrophenyl)acetyl-CoA isomerase: ASR50_23365.
Step 4: 2-Oxepin-2(3H)-ylideneacetyl-CoA <=> 3-Oxo-5,6-dehydrosuberyl-CoA semialdehyde. Reaction R09836. No gene is listed for this step.
Step 5: 3-Oxo-5,6-dehydrosuberyl-CoA semialdehyde <=> 3-Oxo-5,6-dehydrosuberyl-CoA. Reaction R09820. No gene is listed for this step.
Step 6: 3-Oxo-5,6-dehydrosuberyl-CoA <=> 5-Carboxy-2-pentenoyl-CoA. 3-Oxo-5,6-dehydrosuberyl-CoA + CoA <=> 5-Carboxy-2-pentenoyl-CoA + Acetyl-CoA (R09839, EC 2.3.1.223). Catalysed by 2-(1,2-epoxy-1,2-dihydrophenyl)acetyl-CoA isomerase: ASR50_23365.
Step 7: 5-Carboxy-2-pentenoyl-CoA <=> (3S)-3-Hydroxyadipyl-CoA. 5-Carboxy-2-pentenoyl-CoA + H2O <=> (3S)-3-Hydroxyadipyl-CoA (R06942, EC 4.2.1.17). Catalysed by enoyl-CoA hydratase: ASR50_24725; 3-hydroxyacyl-CoA dehydrogenase / enoyl-CoA hydratase / 3-hydroxybutyryl-CoA epimerase: ASR50_30330, ASR50_31105.
Step 8: (3S)-3-Hydroxyadipyl-CoA <=> 3-Oxoadipyl-CoA. (3S)-3-Hydroxyadipyl-CoA + NAD+ <=> 3-Oxoadipyl-CoA + NADH + H+ (R06941, EC 1.1.1.157, 1.1.1.35). Catalysed by 3-hydroxybutyryl-CoA dehydrogenase: ASR50_07595, ASR50_16560, ASR50_24385, ASR50_29050; 3-hydroxyacyl-CoA dehydrogenase / enoyl-CoA hydratase / 3-hydroxybutyryl-CoA epimerase: ASR50_30330, ASR50_31105.
Step 9: 3-Oxoadipyl-CoA <=> Succinyl-CoA. Succinyl-CoA + Acetyl-CoA <=> CoA + 3-Oxoadipyl-CoA (R00829, EC 2.3.1.16). Catalysed by acetyl-CoA acyltransferase: ASR50_06280, ASR50_27385.

[F420 biosynthesis, archaea (module M00378, partly present)]
Step 1: 5-Amino-6-(1-D-ribitylamino)uracil <=> 5-Amino-5-(4-hydroxybenzyl)-6-(D-ribitylimino)-5,6-dihydrouracil. 5-Amino-6-(1-D-ribitylamino)uracil + L-Tyrosine + S-Adenosyl-L-methionine <=> 5-Amino-5-(4-hydroxybenzyl)-6-(D-ribitylimino)-5,6-dihydrouracil + Iminoglycine + L-Methionine + 5'-Deoxyadenosine (R12161, EC 2.5.1.147). Catalysed by FO synthase: fbiC (ASR50_19115).
Step 2: 5-Amino-5-(4-hydroxybenzyl)-6-(D-ribitylimino)-5,6-dihydrouracil <=> 7,8-Didemethyl-8-hydroxy-5-deazariboflavin. 5-Amino-5-(4-hydroxybenzyl)-6-(D-ribitylimino)-5,6-dihydrouracil + S-Adenosyl-L-methionine <=> 7,8-Didemethyl-8-hydroxy-5-deazariboflavin + Ammonia + L-Methionine + 5'-Deoxyadenosine (R12162, EC 4.3.1.32). Catalysed by FO synthase: fbiC.
Step 3: New starting compound: (2S)-2-Phospholactate <=> (2S)-Lactyl-2-diphospho-5'-guanosine. (2S)-2-Phospholactate + GTP <=> (2S)-Lactyl-2-diphospho-5'-guanosine + Diphosphate (R09397, EC 2.7.7.68). Catalysed by 2-phospho-L-lactate/phosphoenolpyruvate guanylyltransferase: ASR50_25210.
Step 4: (2S)-Lactyl-2-diphospho-5'-guanosine + 7,8-Didemethyl-8-hydroxy-5-deazariboflavin <=> Coenzyme F420-0. 7,8-Didemethyl-8-hydroxy-5-deazariboflavin + (2S)-Lactyl-2-diphospho-5'-guanosine <=> Coenzyme F420-0 + GMP (R09398, EC 2.7.8.28). Catalysed by LPPG:FO 2-phospho-L-lactate transferase: ASR50_20140.
Step 5: Coenzyme F420-0 <=> Coenzyme F420-1. Coenzyme F420-0 + GTP + L-Glutamate <=> Coenzyme F420-1 + GDP + Orthophosphate (R09399, EC 6.3.2.31). Catalysed by dehydro coenzyme F420 reductase / coenzyme F420-0:L-glutamate ligase / coenzyme F420-1:gamma-L-glutamate ligase: ASR50_20135.
Step 6: Coenzyme F420-1 <=> Coenzyme F420. Coenzyme F420-1 + GTP + L-Glutamate <=> Coenzyme F420 + GDP + Orthophosphate (R09400, EC 6.3.2.34). Catalysed by dehydro coenzyme F420 reductase / coenzyme F420-0:L-glutamate ligase / coenzyme F420-1:gamma-L-glutamate ligase: ASR50_20135.

[Trans-cinnamate degradation, trans-cinnamate => acetyl-CoA (module M00545, partly present)]
Step 1: trans-Cinnamate <=> cis-3-(3-Carboxyethenyl)-3,5-cyclohexadiene-1,2-diol. trans-Cinnamate + Oxygen + NADH + H+ <=> cis-3-(3-Carboxyethenyl)-3,5-cyclohexadiene-1,2-diol + NAD+ (R06783, EC 1.14.12.19). Catalysed by 3-phenylpropionate/trans-cinnamate dioxygenase ferredoxin reductase component: ASR50_01260, ASR50_10290, ASR50_11945, ASR50_34185; 3-phenylpropionate/trans-cinnamate dioxygenase ferredoxin component: ASR50_09345.
Step 2: cis-3-(3-Carboxyethenyl)-3,5-cyclohexadiene-1,2-diol <=> trans-2,3-Dihydroxycinnamate. Reaction R06785. No gene is listed for this step.
Step 3: From the substrate of step 1: trans-Cinnamate => trans-3-Hydroxycinnamate. Reaction R06781. No gene is listed for this step.
Step 4: trans-3-Hydroxycinnamate <=> trans-2,3-Dihydroxycinnamate. trans-3-Hydroxycinnamate + Oxygen + NADH + H+ <=> trans-2,3-Dihydroxycinnamate + H2O + NAD+ (R06787, EC 1.14.13.127). Catalysed by 3-(3-hydroxy-phenyl)propionate hydroxylase: ASR50_26120, ASR50_31415.
Step 5: trans-2,3-Dihydroxycinnamate <=> 2-Hydroxy-6-ketononatrienedioate. trans-2,3-Dihydroxycinnamate + Oxygen <=> 2-Hydroxy-6-ketononatrienedioate (R06788, EC 1.13.11.16). Catalysed by 2,3-dihydroxyphenylpropionate 1,2-dioxygenase: mhpB (ASR50_31440).
Step 6: 2-Hydroxy-6-ketononatrienedioate <=> 2-Hydroxy-2,4-pentadienoate. 2-Hydroxy-6-ketononatrienedioate + H2O <=> 2-Hydroxy-2,4-pentadienoate + Fumarate (R06789, EC 3.7.1.14). Catalysed by 2-hydroxy-6-oxonona-2,4-dienedioate hydrolase: ASR50_31435.
Step 7: 2-Hydroxy-2,4-pentadienoate <=> 4-Hydroxy-2-oxopentanoate. 2-Hydroxy-2,4-pentadienoate + H2O <=> 4-Hydroxy-2-oxopentanoate (R02601, EC 4.2.1.80). Catalysed by 2-keto-4-pentenoate hydratase: ASR50_31430.
Step 8: 4-Hydroxy-2-oxopentanoate <=> Acetaldehyde. Reaction R00750. No gene is listed for this step.
Step 9: Acetaldehyde <=> Acetyl-CoA. Reaction R00228. No gene is listed for this step.

[Semi-phosphorylative Entner-Doudoroff pathway, gluconate => glycerate-3P (module M00308, partly present)]
Step 1: D-Gluconic acid <=> 2-Dehydro-3-deoxy-D-gluconate. Reaction R01538. No gene is listed for this step.
Step 2: 2-Dehydro-3-deoxy-D-gluconate <=> 2-Dehydro-3-deoxy-6-phospho-D-gluconate. ATP + 2-Dehydro-3-deoxy-D-gluconate <=> ADP + 2-Dehydro-3-deoxy-6-phospho-D-gluconate (R01541, EC 2.7.1.45). Catalysed by 2-dehydro-3-deoxygluconokinase: ASR50_22800.
Step 3: 2-Dehydro-3-deoxy-6-phospho-D-gluconate <=> D-Glyceraldehyde 3-phosphate + Pyruvate (R05605, EC 4.1.2.14). Catalysed by 2-dehydro-3-deoxyphosphogluconate aldolase / (4S)-4-hydroxy-2-oxoglutarate aldolase: ASR50_11165.
Step 4: D-Glyceraldehyde 3-phosphate <=> 3-Phospho-D-glyceroyl phosphate. Reaction R01061 (ASR50_04900, ASR50_09495, ASR50_18290), as in step 3 of module M00165.
Step 5: 3-Phospho-D-glyceroyl phosphate <=> 3-Phospho-D-glycerate. Reaction R01512 (pgk), as in step 2 of module M00165.

[Dissimilatory nitrate reduction, nitrate => ammonia (module M00530, partly present)]
Step 1: Nitrate <=> Nitrite. Nitrite + Acceptor + H2O <=> Nitrate + Reduced acceptor (R00798, EC 1.7.99.-). Catalysed by assimilatory nitrate reductase electron transfer subunit: ASR50_12015.
Step 2: Nitrite <=> Ammonia. Ammonia + 3 NAD+ + 2 H2O <=> Nitrite + 3 NADH + 3 H+ (R00787, EC 1.7.1.15). Catalysed by nitrite reductase (NADH) large subunit: ASR50_12020; nitrite reductase (NADH) small subunit: ASR50_12025.

[Further reactions]
- Acetyl-CoA <=> Malonyl-CoA. ATP + Acetyl-CoA + HCO3- <=> ADP + Orthophosphate + Malonyl-CoA (R00742, EC 6.4.1.2). Catalysed by acetyl-CoA/propionyl-CoA/long-chain acyl-CoA carboxylase, biotin carboxylase, biotin carboxyl carrier protein: ASR50_22560.
- 3-Hydroxypropionyl-CoA <=> Propenoyl-CoA. 3-Hydroxypropionyl-CoA <=> Propenoyl-CoA + H2O (R03045, EC 4.2.1.17). Catalysed by enoyl-CoA hydratase: ASR50_24725; 3-hydroxyacyl-CoA dehydrogenase / enoyl-CoA hydratase / 3-hydroxybutyryl-CoA epimerase: ASR50_30330, ASR50_31105.
- Propanoyl-CoA <=> (S)-Methylmalonyl-CoA. ATP + Propanoyl-CoA + HCO3- <=> ADP + Orthophosphate + (S)-Methylmalonyl-CoA (R01859, EC 6.4.1.3). Catalysed by acetyl-CoA/propionyl-CoA/long-chain acyl-CoA carboxylase, biotin carboxylase, biotin carboxyl carrier protein: ASR50_22560; propionyl-CoA/long-chain acyl-CoA carboxylase carboxyl transferase subunit: ASR50_22580; acyl-CoA carboxylase epsilon subunit: ASR50_22575.
- (S)-Methylmalonyl-CoA <=> (R)-Methylmalonyl-CoA. (R)-Methylmalonyl-CoA <=> (S)-Methylmalonyl-CoA (R02765, EC 5.1.99.1). Catalysed by methylmalonyl-CoA/ethylmalonyl-CoA epimerase: ASR50_24455.
- (R)-Methylmalonyl-CoA <=> Succinyl-CoA (R00833, EC 5.4.99.2). Catalysed by methylmalonyl-CoA mutase, N-terminal domain: ASR50_22325.
- 2-Hydroxymuconate <=> gamma-Oxalocrotonate (R03966, EC 5.3.2.6). Catalysed by 4-oxalocrotonate tautomerase: ASR50_29620.
- 2-Hydroxy-5-methyl-cis,cis-muconate <=> 2-Oxo-5-methyl-cis-muconate (R05389, EC 5.3.2.6). Catalysed by 4-oxalocrotonate tautomerase: ASR50_29620.
- Crotonoyl-CoA <=> (2S)-Ethylmalonyl-CoA. (2S)-Ethylmalonyl-CoA + NADP+ <=> Crotonoyl-CoA + CO2 + NADPH + H+ (R09291, EC 1.3.1.85). Catalysed by crotonyl-CoA carboxylase/reductase: ASR50_01505.
- (2S)-Ethylmalonyl-CoA <=> (2R)-Ethylmalonyl-CoA (R09979, EC 5.1.99.1). Catalysed by methylmalonyl-CoA/ethylmalonyl-CoA epimerase: ASR50_24455.
- (2R)-Ethylmalonyl-CoA <=> (2S)-Methylsuccinyl-CoA (R09292, EC 5.4.99.63). Catalysed by ethylmalonyl-CoA mutase: ASR50_29035.
- Oxaloacetate + Acetyl-CoA <=> Citrate. Citrate + CoA <=> Acetyl-CoA + H2O + Oxaloacetate (R00351, EC 2.3.3.1). Catalysed by citrate synthase: ASR50_13225, ASR50_18950.
- Isocitrate <=> Oxalosuccinate. Isocitrate + NADP+ <=> Oxalosuccinate + NADPH + H+ (R01899, EC 1.1.1.42). Catalysed by isocitrate dehydrogenase: ASR50_30900.
- Oxalosuccinate <=> 2-Oxoglutarate. Oxalosuccinate <=> 2-Oxoglutarate + CO2 (R00268, EC 1.1.1.42). Catalysed by isocitrate dehydrogenase: ASR50_30900.
- 2-Oxoglutarate <=> L-Glutamate. L-Glutamate + NADP+ + H2O <=> 2-Oxoglutarate + Ammonia + NADPH + H+ (R00248, EC 1.4.1.13, 1.4.1.4). Catalysed by glutamate dehydrogenase (NADP+): ASR50_21370; glutamate synthase (NADPH) large chain: ASR50_09885; glutamate synthase (NADPH) small chain: gltD (ASR50_09635), gltD (ASR50_09880).
- Glycine <=> L-Serine. 5,10-Methylenetetrahydrofolate + Glycine + H2O <=> Tetrahydrofolate + L-Serine (R00945, EC 2.1.2.1). Catalysed by glycine hydroxymethyltransferase: ASR50_22135, ASR50_24290, ASR50_24760.
- D-Glycerate <=> 2-Phospho-D-glycerate. D-Glycerate + ATP <=> 2-Phospho-D-glycerate + ADP (R08572, EC 2.7.1.165). Catalysed by glycerate 2-kinase: ASR50_29005.
- 2-Phospho-D-glycerate <=> Phosphoenolpyruvate. 2-Phospho-D-glycerate <=> Phosphoenolpyruvate + H2O (R00658, EC 4.2.1.11). Catalysed by enolase 1/2/3: eno (ASR50_19790).
- 4-Methylbenzyl alcohol <=> p-Tolualdehyde. 4-Methylbenzyl alcohol + NAD+ <=> p-Tolualdehyde + NADH + H+ (R05282, EC 1.1.1.90). Catalysed by aryl-alcohol dehydrogenase: ASR50_01555, ASR50_31070.
- 2-Methylbenzyl alcohol <=> 2-Methylbenzaldehyde. 2-Methylbenzyl alcohol + NAD+ <=> 2-Methylbenzaldehyde + NADH + H+ (R05348, EC 1.1.1.90). Catalysed by aryl-alcohol dehydrogenase: ASR50_01555, ASR50_31070.
- 3-Methylbenzyl alcohol <=> 3-Methylbenzaldehyde. 3-Methylbenzyl alcohol + NAD+ <=> 3-Methylbenzaldehyde + NADH + H+ (R05347, EC 1.1.1.90). Catalysed by aryl-alcohol dehydrogenase: ASR50_01555, ASR50_31070.
- Acetate <=> Acetyl-CoA. ATP + Acetate + CoA <=> AMP + Diphosphate + Acetyl-CoA (R00235, EC 6.2.1.1). Catalysed by acetyl-CoA synthetase: ASR50_15155, ASR50_28330.
- 10-Formyltetrahydrofolate <=> 5,10-Methenyltetrahydrofolate. 5,10-Methenyltetrahydrofolate + H2O <=> 10-Formyltetrahydrofolate + H+ (R01655, EC 3.5.4.9). Catalysed by methylenetetrahydrofolate dehydrogenase (NADP+) / methenyltetrahydrofolate cyclohydrolase: ASR50_22040.
- 5,10-Methenyltetrahydrofolate <=> 5,10-Methylenetetrahydrofolate. 5,10-Methylenetetrahydrofolate + NADP+ <=> 5,10-Methenyltetrahydrofolate + NADPH (R01220, EC 1.5.1.5). Catalysed by methylenetetrahydrofolate dehydrogenase (NADP+) / methenyltetrahydrofolate cyclohydrolase: ASR50_22040.
- 5,10-Methylenetetrahydrofolate <=> 5-Methyltetrahydrofolate. 5-Methyltetrahydrofolate + NAD+ <=> 5,10-Methylenetetrahydrofolate + NADH + H+ (R07168, EC 1.5.1.54). Catalysed by methylenetetrahydrofolate reductase (NADH): ASR50_10275.
- Maleic acid <=> Fumarate (R01087, EC 5.2.1.1). Catalysed by maleate isomerase: ASR50_13710.
- (2R)-O-Phospho-3-sulfolactate <=> (2R)-3-Sulfolactate. (2R)-O-Phospho-3-sulfolactate + H2O <=> (2R)-3-Sulfolactate + Orthophosphate (R05789, EC 3.1.3.71). Catalysed by 2-phosphosulfolactate phosphatase: ASR50_33725.
- (2R)-3-Sulfolactate <=> 3-Sulfopyruvate. (2R)-3-Sulfolactate + NAD+ <=> 3-Sulfopyruvate + NADH + H+ (R07136, EC 1.1.1.37). Catalysed by malate dehydrogenase: ASR50_22055.
- D-Galactonate <=> 2-Dehydro-3-deoxy-D-galactonate. D-Galactonate <=> 2-Dehydro-3-deoxy-D-galactonate + H2O (R03033, EC 4.2.1.6). Catalysed by galactonate dehydratase: ASR50_11635.
- 5-Carboxymethyl-2-hydroxymuconate <=> 5-Carboxy-2-oxohept-3-enedioate (R04379, EC 5.3.3.10). Catalysed by 5-carboxymethyl-2-hydroxymuconate isomerase: ASR50_10815.
- 3-Oxopropanoate <=> Acetyl-CoA. 3-Oxopropanoate + CoA + NAD+ <=> Acetyl-CoA + CO2 + NADH + H+ (R00705, EC 1.2.1.18, 1.2.1.27). Catalysed by malonate-semialdehyde dehydrogenase (acetylating) / methylmalonate-semialdehyde dehydrogenase: ASR50_13200.
- 3-Oxopropanoate <=> Acetyl-CoA. 3-Oxopropanoate + CoA + NADP+ <=> Acetyl-CoA + CO2 + NADPH + H+ (R00706, EC 1.2.1.18). Catalysed by malonate-semialdehyde dehydrogenase (acetylating) / methylmalonate-semialdehyde dehydrogenase: ASR50_13200.
- D-Fructose 6-phosphate <=> D-Fructose 1,6-bisphosphate. ATP + D-Fructose 6-phosphate <=> ADP + D-Fructose 1,6-bisphosphate (R00756, EC 2.7.1.11). Catalysed by ATP-dependent phosphofructokinase / diphosphate-dependent phosphofructokinase: ASR50_05880, ASR50_10350, ASR50_24575.
- 2-Oxo-2,3-dihydrofuran-5-acetate <=> 3-Oxoadipate. 2-Oxo-2,3-dihydrofuran-5-acetate + H2O <=> 3-Oxoadipate (R02991, EC 3.1.1.24). Catalysed by 3-oxoadipate enol-lactonase / 4-carboxymuconolactone decarboxylase: ASR50_28750, ASR50_30190.
- Benzyl alcohol <=> Benzaldehyde. Benzyl alcohol + NAD+ <=> Benzaldehyde + NADH + H+ (R01763, EC 1.1.1.90). Catalysed by aryl-alcohol dehydrogenase: ASR50_01555, ASR50_31070.
- Thiosulfate <=> Tetrathionate. 2 Thiosulfate + Decylubiquinone <=> Tetrathionate + Decylubiquinol (R07177, EC 1.8.5.2). Catalysed by thiosulfate dehydrogenase (quinone) large subunit: ASR50_03205, ASR50_21895.
- (Z)-But-2-ene-1,2,3-tricarboxylate <=> (2S,3R)-3-Hydroxybutane-1,2,3-tricarboxylate. (2S,3R)-3-Hydroxybutane-1,2,3-tricarboxylate <=> (Z)-But-2-ene-1,2,3-tricarboxylate + H2O (R04425, EC 4.2.1.99). Catalysed by aconitate hydratase A / 2-methylisocitrate dehydratase: acnA.
- Acetaldehyde <=> Acetate. Acetaldehyde + NAD+ + H2O <=> Acetate + NADH + H+ (R00710, EC 1.2.1.3). Catalysed by aldehyde dehydrogenase (NAD+): ASR50_08170, ASR50_14955, ASR50_22520.
- Glycolate <=> Glyoxylate. Glycolate + Oxygen <=> Glyoxylate + Hydrogen peroxide (R00475, EC 1.1.3.15). Catalysed by glycolate dehydrogenase FAD-linked subunit: ASR50_14150.
- Glycolate <=> Glyoxylate. Glycolate + Acceptor <=> Glyoxylate + Reduced acceptor (R00476, EC 1.1.99.14). Catalysed by glycolate dehydrogenase FAD-linked subunit: ASR50_14150.
- Succinate + 2-Hydroxy-2,4-pentadienoate <=> 2-Hydroxy-6-oxonona-2,4-diene-1,9-dioate. 2-Hydroxy-2,4-pentadienoate + Succinate <=> 2-Hydroxy-6-oxonona-2,4-diene-1,9-dioate + H2O (R02603, EC 3.7.1.14). Catalysed by 2-hydroxy-6-oxonona-2,4-dienedioate hydrolase: ASR50_31435.
- Fumarate + Acetoacetate <=> 4-Fumarylacetoacetate. Acetoacetate + Fumarate <=> 4-Fumarylacetoacetate + H2O (R01364, EC 3.7.1.2). Catalysed by fumarylacetoacetase: ASR50_21005.
- (S)-Malate <=> Glyoxylate. (S)-Malate + CoA <=> Acetyl-CoA + H2O + Glyoxylate (R00472, EC 2.3.3.9). Catalysed by malate synthase: ASR50_28620.
- Pyruvate <=> Phosphoenolpyruvate. ATP + Pyruvate <=> ADP + Phosphoenolpyruvate (R00200, EC 2.7.1.40). Catalysed by pyruvate kinase: ASR50_09840, ASR50_24560.
- Phosphoenolpyruvate <=> Enolpyruvoyl-2-diphospho-5'-guanosine. Phosphoenolpyruvate + GTP <=> Enolpyruvoyl-2-diphospho-5'-guanosine + Diphosphate (R12646, EC 2.7.7.105). Catalysed by 2-phospho-L-lactate/phosphoenolpyruvate guanylyltransferase: ASR50_25210.
- Enolpyruvoyl-2-diphospho-5'-guanosine + 7,8-Didemethyl-8-hydroxy-5-deazariboflavin <=> Dehydro coenzyme F420-0. Enolpyruvoyl-2-diphospho-5'-guanosine + 7,8-Didemethyl-8-hydroxy-5-deazariboflavin <=> GMP + Dehydro coenzyme F420-0 (R12648, EC 2.7.8.28). Catalysed by LPPG:FO 2-phospho-L-lactate transferase: ASR50_20140.
- Dehydro coenzyme F420-0 <=> Coenzyme F420-0. Coenzyme F420-0 + FMN <=> Dehydro coenzyme F420-0 + Reduced FMN (R12720, EC 1.3.8.17). Catalysed by dehydro coenzyme F420 reductase / coenzyme F420-0:L-glutamate ligase / coenzyme F420-1:gamma-L-glutamate ligase: ASR50_20135.
- Pyruvate <=> Acetyl-CoA. Pyruvate + CoA + NAD+ <=> Acetyl-CoA + CO2 + NADH + H+ (R00209, EC 1.2.1.104). Catalysed by pyruvate dehydrogenase E1 component: ASR50_10640, ASR50_11460; dihydrolipoyl dehydrogenase: ASR50_10625; pyruvate dehydrogenase E2 component (dihydrolipoyllysine-residue acetyltransferase): ASR50_10630.
- Pyruvate <=> Acetyl-CoA. Acetyl-CoA + Formate <=> CoA + Pyruvate (R00212, EC 2.3.1.54). Catalysed by formate C-acetyltransferase: ASR50_03075.
- Succinate semialdehyde <=> Succinate. Succinate semialdehyde + NAD+ + H2O <=> Succinate + NADH + H+ (R00713, EC 1.2.1.16). Catalysed by succinate-semialdehyde dehydrogenase / glutarate-semialdehyde dehydrogenase: ASR50_05840, gabD2.
- Succinate semialdehyde <=> Succinate. Succinate semialdehyde + NADP+ + H2O <=> Succinate + NADPH + H+ (R00714, EC 1.2.1.16, 1.2.1.79). Catalysed by succinate-semialdehyde dehydrogenase / glutarate-semialdehyde dehydrogenase: ASR50_05840, gabD2.
- (S)-3-Hydroxybutanoyl-CoA <=> Acetoacetyl-CoA. (S)-3-Hydroxybutanoyl-CoA + NADP+ <=> Acetoacetyl-CoA + NADPH + H+ (R01976, EC 1.1.1.157). Catalysed by 3-hydroxybutyryl-CoA dehydrogenase: ASR50_07595, ASR50_16560, ASR50_24385, ASR50_29050.
- Oxaloacetate <=> Phosphoenolpyruvate. GTP + Oxaloacetate <=> GDP + Phosphoenolpyruvate + CO2 (R00431, EC 4.1.1.32). Catalysed by phosphoenolpyruvate carboxykinase (GTP): ASR50_22735.
- Oxaloacetate <=> Phosphoenolpyruvate. ITP + Oxaloacetate <=> IDP + Phosphoenolpyruvate + CO2 (R00726, EC 4.1.1.32). Catalysed by phosphoenolpyruvate carboxykinase (GTP): ASR50_22735.
- Adipate semialdehyde <=> Adipate. Adipate semialdehyde + NADP+ + H2O <=> Adipate + NADPH + H+ (R05099, EC 1.2.1.4). Catalysed by NADP-dependent aldehyde dehydrogenase: ASR50_09120.
- L-Glutamate <=> L-Glutamine. 2 L-Glutamate + NADP+ <=> L-Glutamine + 2-Oxoglutarate + NADPH + H+ (R00114, EC 1.4.1.13). Catalysed by glutamate synthase (NADPH) large chain: ASR50_09885; glutamate synthase (NADPH) small chain: gltD.
